One subsystem of AGORA2 Escherichia coli O104 H4 str 2011C 3493, a genome-scale metabolic model of Escherichia coli O104 H4 str 2011C 3493, version 2.01: 9 reactions and 8 genes.

1. (S)-3-Hydroxybutanoyl-coa[c] 3-epimerase, EC 5.1.2.3
   (S)-3-hydroxybutanoyl-CoA(4-) <=> (R)-3-hydroxybutanoyl-CoA(4-)  (cytosol)
   Genes: (O3K_07790 or O3K_24635) or (O3K_24635 or O3K_07790)

2. Acetyl-CoA:acetoacetyl-CoA transferase, reversible, EC 2.8.3.8
   Acetoacetyl-CoA + Acetate <=> Acetoacetate + Acetyl-CoA  (cytosol)
   Genes: O3K_11765 and O3K_11765

3. (R)-3-Hydroxybutanoate:NAD+ oxidoreductase, EC 1.1.1.30
   (R)-3-hydroxybutyrate + NAD+ <=> Acetoacetate + H+ + NADH  (cytosol)
   Genes: O3K_05870

4. Acetyl-CoA:butyrate-CoA transferase, reversible, EC 2.8.3.8
   Acetate + Butanoyl-CoA <=> Acetyl-CoA + Butyrate  (cytosol)
   Genes: O3K_11765 and O3K_11765

5. glutaryl-CoA dehydrogenase, EC 1.3.8.6
   FAD + glutaryl-CoA(5-) + H+ => crotonoyl-CoA(4-) + CO2 + FADH2  (cytosol)

6. acyl-CoA dehydrogenase (butanoyl-CoA), EC 1.3.8.1
   crotonoyl-CoA(4-) + H+ + NADH <=> Butanoyl-CoA + NAD+  (cytosol)
   Genes: O3K_20355

7. malate decarboxylating oxidoreductase (decarboxylating), EC 1.1.1.83
   D-Malate + NAD+ => CO2 + NADH + Pyruvate  (cytosol)
   Genes: O3K_10950 and O3K_10950

8. succinate-semialdehyde dehydrogenase (NAD), reversible, EC 1.2.1.16, 1.2.1.24
   H2O + NAD+ + Succinic semialdehyde <=> 2 H+ + NADH + Succinate  (cytosol)
   Genes: O3K_12855

9. succinate-semialdehyde dehydrogenase (NADP), reversible, EC 1.2.1.16
   H2O + NADP+ + Succinic semialdehyde <=> 2 H+ + NADPH + Succinate  (cytosol)
   Genes: O3K_06245

Genes: O3K_07790, O3K_24635, O3K_11765, O3K_20355, O3K_05870, O3K_10950, O3K_12855, O3K_06245

Subsystem: Butanoate metabolism